Peptide metabolism in Enterococcus faecalis TX1346
Subsystem of AGORA2 Enterococcus faecalis TX1346, a genome-scale metabolic model of Enterococcus faecalis TX1346, version 2.01. It holds 18 reactions and 2 genes.

reaction | equation | compartment | EC | gene rule | PMID
Hydrolysis of L-alanyl-L-aspartate | L-alanyl-L-aspartate + H2O ⇌ L-alanine + L-aspartate | cytosol | 3.4.11.23 | HMPREF9519_RS12775 or HMPREF9519_RS11795 | -
Hydrolysis of L-alanyl-L-glutamine | L-alanyl-L-glutamine + H2O ⇌ L-alanine + L-glutamine | cytosol | 3.4.11.23 | HMPREF9519_RS12775 or HMPREF9519_RS11795 | -
Hydrolysis of L-alanyl-L-glutamate | L-alanyl-L-glutamate + H2O ⇌ L-alanine + L-glutamate | cytosol | 3.4.11.23 | HMPREF9519_RS12775 or HMPREF9519_RS11795 | -
Hydrolysis of L-alanylglycine | L-alanylglycine + H2O ⇌ L-alanine + Glycine | cytosol | 3.4.11.23 | HMPREF9519_RS12775 or HMPREF9519_RS11795 | -
Hydrolysis of L-alanyl-L-histidine | L-alanyl-L-histidine + H2O ⇌ L-alanine + L-histidine | cytosol | 3.4.11.23 | HMPREF9519_RS12775 or HMPREF9519_RS11795 | -
Hydrolysis of L-alanyl-L-leucine | L-alanyl-L-leucine + H2O ⇌ L-alanine + L-leucine | cytosol | 3.4.11.23 | HMPREF9519_RS12775 or HMPREF9519_RS11795 | -
Hydrolysis of L-alanyl-L-threonine | L-alanyl-L-threonine + H2O ⇌ L-alanine + L-threonine | cytosol | 3.4.11.23 | HMPREF9519_RS12775 or HMPREF9519_RS11795 | -
Hydrolysis of L-methionyl-L-alanine | H2O + L-methionyl-L-alanine ⇌ L-alanine + L-methionine | cytosol | 3.4.11.23 | HMPREF9519_RS12775 or HMPREF9519_RS11795 | -
Hydrolysis of Glycyl-L-methionine | Glycyl-L-methionine + H2O ⇌ Glycine + L-methionine | cytosol | 3.4.11.23 | HMPREF9519_RS12775 or HMPREF9519_RS11795 | -
Hydrolysis of Glycyl-L-asparagine | Glycyl-L-asparagine + H2O ⇌ L-asparagine + Glycine | cytosol | 3.4.11.23 | HMPREF9519_RS12775 or HMPREF9519_RS11795 | -
Hydrolysis of Glycyl-L-aspartate | Glycyl-L-aspartate + H2O ⇌ L-aspartate + Glycine | cytosol | 3.4.11.23 | HMPREF9519_RS12775 or HMPREF9519_RS11795 | -
Hydrolysis of Glycyl-L-glutamine | Glycyl-L-glutamine + H2O ⇌ L-glutamine + Glycine | cytosol | 3.4.11.23 | HMPREF9519_RS12775 or HMPREF9519_RS11795 | -
Hydrolysis of Glycyl-L-glutamate | Glycyl-L-glutamate + H2O ⇌ L-glutamate + Glycine | cytosol | 3.4.11.23 | HMPREF9519_RS12775 or HMPREF9519_RS11795 | -
Hydrolysis of Glycylleucine | Glycylleucine + H2O ⇌ Glycine + L-leucine | cytosol | 3.4.11.2 | HMPREF9519_RS12775 or HMPREF9519_RS11795 | -
Hydrolysis of Glycylphenylalanine | Glycylphenylalanine + H2O ⇌ Glycine + L-phenylalanine | cytosol | 3.4.11.2 | HMPREF9519_RS12775 or HMPREF9519_RS11795 | -
Hydrolysis of Prolylglycine | Glycylproline + H2O ⇌ Glycine + L-proline | cytosol | 3.4.13.18 | HMPREF9519_RS12775 or HMPREF9519_RS11795 | -
Hydrolysis of Glycyl-L-tyrosine | Glycyl-L-tyrosine + H2O ⇌ Glycine + L-tyrosine | cytosol | 3.4.11.23 | HMPREF9519_RS12775 or HMPREF9519_RS11795 | -
Gly-Cys aminopeptidase | Gly-Cys + H2O → L-cysteine + Glycine | cytosol | - | HMPREF9519_RS12775 or HMPREF9519_RS11795 | -